Butanoate metabolism in an organism or community that the file does not name
Subsystem of JX_bin_36_pep (JianfengLiu1/Biohydrogen_GEMs_iMeta), a genome-scale metabolic model of an organism or community that the file does not name. It holds 10 reactions and 3 genes.
The model file names no subsystems; reactions are grouped by the subsystem or pathway that their identifiers have in BiGG, VMH, KEGG or MetaCyc, so a group may be only a fragment of its pathway.

reaction | equation | compartment | EC | gene rule | PMID
Alcohol dehydrogenase (butanol) NADP depnedent | Butanol + NADP+ -> Butanal + H+ + NADPH | cytosol | 1.1.1.-, 1.1.1.1, 1.1.1.188, 1.1.1.2, 1.1.1.21 | JX_bin_36_GM001507 | -
Butanol synthase | Butanal + H+ + NADH <-> 1-Butanol + NAD+ | cytosol | 1.1.1.- | JX_bin_36_GM000966 | -
Butanol synthase (NADPH) | Butanal + H+ + NADPH -> 1-Butanol + NADP+ | cytosol | 1.1.1.-, 1.1.1.1, 1.1.1.188, 1.1.1.2, 1.1.1.21 | JX_bin_36_GM000966 | -
BNOCA | Butanoyl-CoA + H+ + NADPH -> Butanal + CoA + NADP+ | cytosol | - | JX_bin_36_GM000966 | -
Butyryl-coA reductase (NADH) | Butanoyl-CoA + H+ + NADH -> Butanal + CoA + NAD+ | cytosol | 1.2.1.10, 1.2.1.57, 1.2.1.87 | JX_bin_36_GM000966 | -
HCO3 equilibration reaction | CO2 + H2O <-> H+ + Bicarbonate | cytosol | 4.2.1.1 | none (spontaneous) | -
Acetoin dehydrogenase | R Acetoin + NAD+ -> Diacetyl + H+ + NADH | cytosol | 1.1.1.303 | - | -
ACTD_1 | Diacetyl + NADH + H+ -> R Acetoin + NAD+ | cytosol | - | JX_bin_36_GM001045 | -
ARSR | R Acetoin <-> S-acetoin | cytosol | - | - | -
SAOR | Diacetyl + NADH + H+ -> S-acetoin + NAD+ | cytosol | - | JX_bin_36_GM001045 | -